Path2Models BMID000000140349: Porphyrin and chlorophyll metabolism
Organism: Neisseria meningitidis (strain alpha14)
15 reactions and 22 genes.
The model assigns no subsystems; reactions are grouped by the KEGG pathway of their KEGG reaction, so a group may be only a fragment of its pathway. Arrows are two-way because the pipeline did not curate directions.

1. protoheme ferro-lyase (protoporphyrin-forming) (MNXR55401_i), EC 4.99.1.1
   2 H(+) + heme b ⇌ Fe(2+) + Protoporphyrin  (intracellular)
   Genes: NMO_0608 or MetaCyc_GJMX_605_MONOMER

2. S-Adenosyl-L-methionine:uroporphyrin-III C-methyltransferase (MNXR55914_i), EC 4.99.1.4
   H(+) + 2 H(+) + siroheme ⇌ Fe(2+) + sirohydrochlorin  (intracellular)
   Genes: NMO_1012

3. S-Adenosyl-L-methionine:uroporphyrin-III C-methyltransferase (MNXR32398_i), EC 1.3.1.76, 2.1.1.107
   H(+) + NADH(2-) + sirohydrochlorin ⇌ NAD(+) + dihydrosirohydrochlorin  (intracellular)
   Genes: NMO_1012

4. S-adenosyl-L-methionine:uroporphyrin-III C-methyltransferase (MNXR32574_i), EC 2.1.1.107
   H(+) + 2 S-adenosyl-L-homocysteine + dihydrosirohydrochlorin ⇌ 2 S-adenosyl-L-methionine + uroporphyrinogen III(8-)  (intracellular)
   Genes: NMO_0667 or NMO_1012

5. coproporphyrinogen-III:S-adenosyl-L-methionine oxidoreductase(decarboxylating) (MNXR1273_i), EC 1.3.99.22
   2 CO(2) + 2 5'-deoxyadenosine + protoporphyrinogen(2-) + 2 L-methionine zwitterion ⇌ 2 S-adenosyl-L-methionine + coproporphyrinogen III(4-)  (intracellular)
   Genes: NMO_0550 or NMO_1660 or MetaCyc_GJMX_547_MONOMER or MetaCyc_GJMX_1656_MONOMER

6. Uroporphyrinogen-III carboxy-lyase (MNXR5288_i), EC 4.1.1.37
   4 H(+) + uroporphyrinogen III(8-) ⇌ 4 CO(2) + coproporphyrinogen III(4-)  (intracellular)
   Genes: NMO_0669 or MetaCyc_GJMX_669_MONOMER

7. Uroporphyrinogen I carboxy-lyase (MNXR5289_i), EC 4.1.1.37
   4 H(+) + uroporphyrinogen I ⇌ 4 CO(2) + coproporphyrinogen I  (intracellular)
   Genes: NMO_0669 or MetaCyc_GJMX_669_MONOMER

8. Coproporphyrinogen:oxygen oxidoreductase(decarboxylating) (MNXR1272_i), EC 1.3.3.3
   2 H(+) + dioxygen + coproporphyrinogen III(4-) ⇌ 2 CO(2) + 2 H2O + protoporphyrinogen(2-)  (intracellular)
   Genes: NMO_0550 or NMO_1660

9. protoporphyrinogen-IX:oxygen oxidoreductase (MNXR56673_i), EC 1.3.3.4
   3 hydrogen peroxide + Protoporphyrin ⇌ protoporphyrinogen(2-) + 3 dioxygen  (intracellular)
   Genes: MetaCyc_GJMX_668_MONOMER

10. Hydroxymethylbilane hydro-lyase(cyclizing) (MNXR5287_i), EC 4.2.1.75
   H2O + uroporphyrinogen III(8-) ⇌ preuroporphyrinogen(8-)  (intracellular)
   Genes: NMO_0666

11. porphobilinogen:(4-[2-carboxyethyl]-3-[carboxymethyl]pyrrol-2-yl)methyltransferase (hydrolysing) (MNXR2980_i), EC 2.5.1.61, 4.2.1.24, 4.3.1.8
   H2O + 4 porphobilinogen(1-) ⇌ 4 NH4(+) + preuroporphyrinogen(8-)  (intracellular)
   Genes: NMO_0421

12. 5-aminolevulinate hydro-lyase (adding 5-aminolevulinate and cyclizing; porphobilinogen-forming) (MNXR4380_i), EC 4.2.1.24
   H(+) + 2 H2O + porphobilinogen(1-) ⇌ 2 5-aminolevulinate  (intracellular)
   Genes: NMO_0690 or MetaCyc_GJMX_690_MONOMER

13. (S)-4-Amino-5-oxopentanoate 4,5-aminomutase (MNXR2422_i), EC 5.4.3.8
   5-aminolevulinate ⇌ (S)-4-amino-5-oxopentanoic acid zwitterion  (intracellular)
   Genes: NMO_0302 or MetaCyc_GJMX_305_MONOMER

14. L-glutamate-semialdehyde: NADP+ oxidoreductase(L-glutamyl-tRNA(Glu)-forming) (MNXR48203_i), EC 1.2.1.70
   H(+) + NADPH + L-glutamyl-tRNA(Glu) ⇌ (S)-4-amino-5-oxopentanoic acid zwitterion + NADP(+) + tRNA(Glu)  (intracellular)
   Genes: NMO_0459 or MetaCyc_GJMX_460_MONOMER

15. L-glutamate:tRNA(Glu) ligase (AMP-forming) (MNXR48752_i), EC 6.1.1.17, 6.1.1.24
   ATP + L-glutamate + tRNA(Glu) ⇌ diphosphate(3-) + AMP + L-glutamyl-tRNA(Glu)  (intracellular)
   Genes: NMO_0014 or MetaCyc_GJMX_15_MONOMER or MetaCyc_GJMX_1687_MONOMER

Genes: NMO_0550, NMO_1660, MetaCyc_GJMX_547_MONOMER, MetaCyc_GJMX_1656_MONOMER, NMO_0608, MetaCyc_GJMX_605_MONOMER, NMO_0669, MetaCyc_GJMX_669_MONOMER, NMO_0666, NMO_0667, NMO_1012, NMO_0421, NMO_0690, MetaCyc_GJMX_690_MONOMER, NMO_0302, MetaCyc_GJMX_305_MONOMER, NMO_0459, MetaCyc_GJMX_460_MONOMER, NMO_0014, MetaCyc_GJMX_15_MONOMER, MetaCyc_GJMX_1687_MONOMER, MetaCyc_GJMX_668_MONOMER